400673.7 (emmamglass/PATHGENN): Glycerophospholipid metabolism
Organism: Legionella pneumophila str. Corby
24 reactions and 19 genes.
The model file names no subsystems; reactions are grouped by the subsystem or pathway that their identifiers have in BiGG, VMH, KEGG or MetaCyc, so a group may be only a fragment of its pathway.
The model names genes by KEGG entries, such as lpc:LPC_3289. These are probably homologs, not this organism's own genes.

- ps_BS + H+ <-> CO2 + Phosphatidylethanolamine in the cytosol. Phsophatidyl-L-serine carboxy-lyase (EC 4.1.1.65), encoded by lpc:LPC_3289.
- Phosphatidylethanolamine + S-Adenosyl-L-methionine <-> Phosphatidyl-N-methylethanolamine + S-Adenosyl-homocysteine + H+ in the cytosol. S-Adenosyl-L-methionine:phosphatidylethanolamine N-methyltransferase (EC 2.1.1.17), encoded by lph:LPV_2409 or sva:SVA_2165 or lpa:lpa_03098.
- Phosphatidyl-N-dimethylethanolamine + S-Adenosyl-L-methionine <-> Lecithin + S-Adenosyl-homocysteine + H+ in the cytosol. S-Adenosyl-L-Methionine:Phosphatidyl-N-Dimethylethanolamine N-Methyltransferase (EC 2.1.1.71), encoded by lph:LPV_2409 or sva:SVA_2165 or lpa:lpa_03098.
- S-Adenosyl-L-methionine + Phosphatidyl-N-methylethanolamine <-> S-Adenosyl-homocysteine + H+ + Phosphatidyl-N-dimethylethanolamine in the cytosol. Phosphatidyl-N-Methylethanolamine N-Methyltransferase (EC 2.1.1.71), encoded by lph:LPV_2409 or sva:SVA_2165 or lpa:lpa_03098.
- Choline + CDP-diacylglycerol <-> CMP + H+ + Lecithin in the cytosol. CDP-diacylglycerol:choline O-phosphatidyltransferase (EC 2.7.8.24), encoded by lph:LPV_1721.
- H2O + Lecithin <-> H+ + 2-Lysolecithin + Fatty acid in the cytosol. Phosphatidylcholine 2-acylhydrolase (EC 3.1.1.4), encoded by sku:Sulku_2659.
- 2-Lysolecithin + H2O <-> Carboxylic acid + H+ + Glycerophosphocholine in the cytosol. 2-Lysophosphatidylcholine Acylhydrolase (EC 3.1.1.5), encoded by dal:Dalk_2094.
- L-1-Lysophosphatidylethanolamine + H2O <-> Carboxylic acid + H+ + Glycerophosphoethanolamine in the cytosol. L-2-Lysophosphatidylethanolamine aldehydohydrolase (EC 3.1.1.5), encoded by dal:Dalk_2094.
- L-2-Lysophosphatidylethanolamine + H2O <-> Carboxylic acid + H+ + Glycerophosphoethanolamine in the cytosol. 1-Acyl-sn-glycero-3-phosphoethanolamine aldehydohydrolase (EC 3.1.1.5), encoded by dal:Dalk_2094.
- H2O + ps_BS <-> 2-Acyl-sn-glycero-3-phosphoserine + Carboxylic acid + H+ in the cytosol. Phosphatidylserine 1-acylhydrolase (EC 3.1.1.32), encoded by sku:Sulku_2659.
- H2O + Phosphatidylethanolamine <-> L-2-Lysophosphatidylethanolamine + Carboxylic acid + H+ in the cytosol. Phosphatidylethanolamine 2-acylhydrolase (EC 3.1.1.4), encoded by sku:Sulku_2659.
- H2O + Phosphatidylethanolamine <-> Carboxylic acid + H+ + L-1-Lysophosphatidylethanolamine in the cytosol. Phosphatidylethanolamine 1-acylhydrolase (EC 3.1.1.32), encoded by sku:Sulku_2659.
- Glycerophosphoethanolamine + H2O -> Aminoethanol + H+ + Glycerol-3-phosphate in the cytosol. Glycerophosphodiester phosphodiesterase (Glycerophosphoethanolamine) (EC 3.1.4.2, 3.1.4.46), encoded by lpc:LPC_1743 or lpc:LPC_3285 or dva:DAD186_20950.
- Glycerol-3-phosphate + NAD <-> Glycerone-phosphate + NADH + H+ in the cytosol. 1.1.1.8-RXN (EC 1.1.1.94), encoded by lpc:LPC_1774.
- NADP + Glycerol-3-phosphate <-> NADPH + H+ + Glycerone-phosphate in the cytosol. Glycerol-3-Phosphate Dehydrogenase (Nad(P)+)-(Nadp) (EC 1.1.1.94), encoded by lpc:LPC_1774.
- FAD + Glycerol-3-phosphate <-> Glycerone-phosphate + FADH2 in the cytosol. RXN-6841 (EC 1.1.5.3, 1.1.99.5), encoded by lpc:LPC_0829.
- Glycerol-3-phosphate + CDP-diacylglycerol <-> CMP + H+ + Phosphatidylglycerophosphate in the cytosol. CDPdiacylglycerol:sn-glycerol-3-phosphate 3-phosphatidyltransferase (EC 2.7.8.5), encoded by lph:LPV_2560.
- Phosphatidylglycerophosphate + H2O <-> Phosphate + Phosphatidylglycerol in the cytosol. Phosphatidylglycerophosphate phosphohydrolase (EC 3.1.3.27), encoded by bme:BMEII1103 or lph:LPV_0853.
- 2 Phosphatidylglycerol <-> Glycerol + Cardiolipin in the cytosol. cardiolipin synthase (EC 2.7.8.-), encoded by xph:XppCFBP6546_13635 or lpc:LPC_1336.
- CDP-diacylglycerol + Phosphatidylglycerol <-> Cardiolipin + CMP + H+ in the cytosol. Cdp-Diacylglycerol:Phosphatidylglycerol 3-Phosphatidyltransferase (EC 2.7.8.-), encoded by lpc:LPC_3087.
- Glycerophosphocholine + H2O -> H+ + Glycerol-3-phosphate + Choline in the cytosol. Sn-Glycero-3-Phosphocholine Glycerophosphohydrolase (EC 3.1.4.2, 3.1.4.46), encoded by lpc:LPC_1743 or lpc:LPC_3285 or dva:DAD186_20950.
- 3-Lysolecithin + H2O <-> H+ + Glycerophosphocholine + Fatty acid in the cytosol. 2-Acyl-sn-glycero-3-phosphocholine acylhydrolase (EC 3.1.1.5), encoded by dal:Dalk_2094.
- H2O + Lecithin <-> H+ + 3-Lysolecithin + Fatty acid in the cytosol. Phosphatidylcholine 1-acylhydrolase (EC 3.1.1.32), encoded by sku:Sulku_2659.
- CTP + 1,2-diacyl-sn-glycerol 3-phosphate <-> CDP-diacylglycerol + PPi in the cytosol. CTP:phosphatidate cytidyltransferase (EC 2.7.7.41), encoded by lpc:LPC_2841.